A KEGG organism pathway
Organism: Pseudomonas protegens CHA0 (Prokaryotes > Bacteria > other Gammaproteobacteria > Pseudomonas) (part 3 of 3)
Projected from a reference pathway through KEGG orthologs, so not all of it need apply to this organism.

Further reactions:
  Thiosulfate <=> Sulfite. Thiosulfate + Cyanide ion <=> Sulfite + Thiocyanate (R01931, EC 2.8.1.1). Catalysed by thiosulfate/3-mercaptopyruvate sulfurtransferase: rhdA (PFLCHA0_c05620), sseA (PFLCHA0_c58170); thiosulfate sulfurtransferase: glpE (PFLCHA0_c56050); thiosulfate sulfurtransferase: PFLCHA0_c18700.
  Carbamoyl phosphate <=> Ammonia + CO2. ATP + Ammonia + HCO3- <=> ADP + Carbamoyl phosphate + H2O (R00150, EC 2.7.2.2). Catalysed by carbamate kinase: arcC (PFLCHA0_c47120).
  D-Glucose 1-phosphate <=> UDP-glucose. UTP + D-Glucose 1-phosphate <=> Diphosphate + UDP-glucose (R00289, EC 2.7.7.9). Catalysed by UTP--glucose-1-phosphate uridylyltransferase: galU (PFLCHA0_c34290).
  UDP-glucose <=> UDP-glucuronate. UDP-glucose + H2O + 2 NAD+ <=> UDP-glucuronate + 2 NADH + 2 H+ (R00286, EC 1.1.1.22). Catalysed by UDPglucose 6-dehydrogenase: udg1 (PFLCHA0_c30780), udg2 (PFLCHA0_c31090).
  O-Phospho-L-serine <=> L-Serine. O-Phospho-L-serine + H2O <=> L-Serine + Orthophosphate (R00582, EC 3.1.3.3). Catalysed by phosphoserine phosphatase: serB (PFLCHA0_c05600); phosphoserine / homoserine phosphotransferase: PFLCHA0_c18860.
  (R)-Lactate <=> Pyruvate. (R)-Lactate + NAD+ <=> Pyruvate + NADH + H+ (R00704, EC 1.1.1.28). Catalysed by D-lactate dehydrogenase: ddh (PFLCHA0_c45250).
  Ethanol <=> Acetaldehyde. Ethanol + NADP+ <=> Acetaldehyde + NADPH + H+ (R00746, EC 1.1.1.2). Catalysed by alcohol dehydrogenase (NADP+): yahK (PFLCHA0_c18520), adhC (PFLCHA0_c24800).
  Ethanol <=> Acetaldehyde. Ethanol + NAD+ <=> Acetaldehyde + NADH + H+ (R00754, EC 1.1.1.1). Catalysed by S-(hydroxymethyl)glutathione dehydrogenase / alcohol dehydrogenase: frmA; alcohol dehydrogenase: adhB1 (PFLCHA0_c14350); alcohol / (R,R)-butanediol / aldehyde dehydrogenase: adh.
  D-Fructose 1-phosphate <=> Glycerone phosphate. D-Fructose 1-phosphate <=> Glycerone phosphate + D-Glyceraldehyde (R02568, EC 4.1.2.13). Catalysed by fructose-bisphosphate aldolase, class II: fba.
  beta-D-Glucose <=> D-Glucono-1,5-lactone. beta-D-Glucose + NAD+ <=> D-Glucono-1,5-lactone + NADH + H+ (R01520, EC 1.1.1.47). Catalysed by glucose 1-dehydrogenase: ycdF (PFLCHA0_c41590).
  beta-D-Glucose <=> D-Glucono-1,5-lactone. beta-D-Glucose + NADP+ <=> D-Glucono-1,5-lactone + NADPH + H+ (R01521, EC 1.1.1.47). Catalysed by glucose 1-dehydrogenase: ycdF.
  beta-D-Glucose <=> beta-D-Glucose 6-phosphate. ATP + beta-D-Glucose <=> ADP + beta-D-Glucose 6-phosphate (R01600, EC 2.7.1.2). Catalysed by glucokinase: glk (PFLCHA0_c46960).
  alpha-D-Glucose <=> alpha-D-Glucose 6-phosphate. ATP + alpha-D-Glucose <=> ADP + alpha-D-Glucose 6-phosphate (R01786, EC 2.7.1.2). Catalysed by glucokinase: glk.
  D-Glucose 1-phosphate <=> alpha-D-Glucose 6-phosphate (R00959, EC 5.4.2.2). Catalysed by phosphoglucomutase: celB (PFLCHA0_c32610); phosphomannomutase / phosphoglucomutase: algC (PFLCHA0_c60130).
  Butanoyl-CoA <=> Crotonoyl-CoA. Butanoyl-CoA + NAD+ <=> Crotonoyl-CoA + NADH + H+ (R01171, EC 1.3.1.44). Catalysed by enoyl-[acyl-carrier protein] reductase / trans-2-enoyl-CoA reductase (NAD+): PFLCHA0_c33640.
  Butanoyl-CoA <=> Crotonoyl-CoA. Butanoyl-CoA + FAD <=> FADH2 + Crotonoyl-CoA (R01175, EC 1.3.8.1). Catalysed by butyryl-CoA dehydrogenase: mmgC6 (PFLCHA0_c30930).
  myo-Inositol <=> 2,4,6/3,5-Pentahydroxycyclohexanone. myo-Inositol + NAD+ <=> 2,4,6/3,5-Pentahydroxycyclohexanone + NADH + H+ (R01183, EC 1.1.1.18). Catalysed by myo-inositol 2-dehydrogenase / D-chiro-inositol 1-dehydrogenase: iolG (PFLCHA0_c26560).
  2,4,6/3,5-Pentahydroxycyclohexanone <=> 3D-3,5/4-Trihydroxycyclohexane-1,2-dione. 2,4,6/3,5-Pentahydroxycyclohexanone <=> 3D-3,5/4-Trihydroxycyclohexane-1,2-dione + H2O (R02782, EC 4.2.1.44). Catalysed by inosose dehydratase: mocC (PFLCHA0_c26520).
  3D-3,5/4-Trihydroxycyclohexane-1,2-dione <=> 5-Deoxy-D-glucuronate. 3D-3,5/4-Trihydroxycyclohexane-1,2-dione + H2O <=> 5-Deoxy-D-glucuronate (R08603, EC 3.7.1.22). Catalysed by 3D-(3,5/4)-trihydroxycyclohexane-1,2-dione acylhydrolase (decyclizing): iolD (PFLCHA0_c26550).
  5-Deoxy-D-glucuronate <=> 2-Deoxy-5-keto-D-gluconic acid (R08503, EC 5.3.1.30). Catalysed by 5-deoxy-glucuronate isomerase: iolB (PFLCHA0_c26530).
  2-Deoxy-5-keto-D-gluconic acid <=> 2-Deoxy-5-keto-D-gluconic acid 6-phosphate. 2-Deoxy-5-keto-D-gluconic acid + ATP <=> 2-Deoxy-5-keto-D-gluconic acid 6-phosphate + ADP (R05661, EC 2.7.1.92). Catalysed by 5-dehydro-2-deoxygluconokinase: iolC (PFLCHA0_c26510).
  Pyridoxamine <=> Pyridoxal. Pyridoxamine + H2O + Oxygen <=> Pyridoxal + Ammonia + Hydrogen peroxide (R01710, EC 1.4.3.5). Catalysed by pyridoxamine 5'-phosphate oxidase: pdxH (PFLCHA0_c13180).
  Pyridoxine <=> Pyridoxal. Pyridoxine + Oxygen <=> Pyridoxal + Hydrogen peroxide (R01711, EC 1.4.3.5). Catalysed by pyridoxamine 5'-phosphate oxidase: pdxH.
  L-Homoserine <=> O-Phospho-L-homoserine. ATP + L-Homoserine <=> ADP + O-Phospho-L-homoserine (R01771, EC 2.7.1.39). Catalysed by phosphoserine / homoserine phosphotransferase: PFLCHA0_c18860; homoserine kinase type II: thrB (PFLCHA0_c00800).
  O-Phospho-L-homoserine <=> L-Threonine. O-Phospho-L-homoserine + H2O <=> L-Threonine + Orthophosphate (R01466, EC 4.2.3.1). Catalysed by threonine synthase: thrC1 (PFLCHA0_c11240), thrC2 (PFLCHA0_c38650).
  L-Threonine <=> Glycine. L-Threonine <=> Glycine + Acetaldehyde (R00751, EC 4.1.2.48). Catalysed by threonine aldolase: ltaE1 (PFLCHA0_c45790), ltaE2 (PFLCHA0_c56840).
  L-Homoserine <=> L-Aspartate 4-semialdehyde. L-Homoserine + NAD+ <=> L-Aspartate 4-semialdehyde + NADH + H+ (R01773, EC 1.1.1.3). Catalysed by homoserine dehydrogenase: hom1 (PFLCHA0_c11230), hom2 (PFLCHA0_c38630).
  L-Homoserine <=> L-Aspartate 4-semialdehyde. L-Homoserine + NADP+ <=> L-Aspartate 4-semialdehyde + NADPH + H+ (R01775, EC 1.1.1.3). Catalysed by homoserine dehydrogenase: hom1, hom2.
  L-Homoserine <=> O-Succinyl-L-homoserine. Succinyl-CoA + L-Homoserine <=> CoA + O-Succinyl-L-homoserine (R01777, EC 2.3.1.46). Catalysed by homoserine O-acetyltransferase/O-succinyltransferase: PFLCHA0_c33710, metX (PFLCHA0_c57960).
  4-Hydroxyphenylacetate <=> 3,4-Dihydroxyphenylacetate. 4-Hydroxyphenylacetate + Oxygen + NADH + H+ <=> 3,4-Dihydroxyphenylacetate + NAD+ + H2O (R02698, EC 1.14.14.9). Catalysed by 4-hydroxyphenylacetate 3-monooxygenase: hpaB (PFLCHA0_c33860); flavin reductase (NADH): hpaC (PFLCHA0_c33870).
  N-Succinyl-LL-2,6-diaminoheptanedioate <=> LL-2,6-Diaminoheptanedioate. N-Succinyl-LL-2,6-diaminoheptanedioate + H2O <=> Succinate + LL-2,6-Diaminoheptanedioate (R02734, EC 3.5.1.18). Catalysed by succinyl-diaminopimelate desuccinylase: dapE (PFLCHA0_c11850).
  LL-2,6-Diaminoheptanedioate <=> meso-2,6-Diaminoheptanedioate (R02735, EC 5.1.1.7). Catalysed by diaminopimelate epimerase: dapF1 (PFLCHA0_c26020), PFLCHA0_c40940, dapF2 (PFLCHA0_c59730).
  meso-2,6-Diaminoheptanedioate <=> L-Lysine. meso-2,6-Diaminoheptanedioate <=> L-Lysine + CO2 (R00451, EC 4.1.1.20). Catalysed by diaminopimelate decarboxylase: lysA1 (PFLCHA0_c23830), lysA2 (PFLCHA0_c59720).
  4-Hydroxy-3-methoxy-benzaldehyde <=> Vanillate. 4-Hydroxy-3-methoxy-benzaldehyde + NAD+ + H2O <=> Vanillate + NADH + H+ (R05699, EC 1.2.1.67). Catalysed by vanillin dehydrogenase: doxF (PFLCHA0_c35180).
  Vanillate <=> 3,4-Dihydroxybenzoate. Vanillate + Oxygen + NADH + H+ <=> 3,4-Dihydroxybenzoate + NAD+ + H2O + Formaldehyde (R05274, EC 1.14.13.82). Catalysed by vanillate monooxygenase: vanA (PFLCHA0_c35050); vanillate monooxygenase ferredoxin subunit: vanB (PFLCHA0_c35060).
  L-Fuculose 1-phosphate <=> (S)-Lactaldehyde + Glycerone phosphate. L-Fuculose 1-phosphate <=> Glycerone phosphate + (S)-Lactaldehyde (R02262, EC 4.1.2.17). Catalysed by L-fuculose-phosphate aldolase: PFLCHA0_c14320.
  D-Fructose <=> D-Fructose 1-phosphate. Protein N(pi)-phospho-L-histidine + D-Fructose <=> Protein histidine + D-Fructose 1-phosphate (R03232, EC 2.7.1.202). Catalysed by fructose PTS system EIIBC or EIIC component: fruA (PFLCHA0_c08750).
  2-Carboxy-2,5-dihydro-5-oxofuran-2-acetate <=> 3-Carboxy-cis,cis-muconate (R03307, EC 5.5.1.2). Catalysed by 3-carboxy-cis,cis-muconate cycloisomerase: pcaB (PFLCHA0_c13590).
  2-Carboxy-2,5-dihydro-5-oxofuran-2-acetate <=> 2-Oxo-2,3-dihydrofuran-5-acetate. 2-Carboxy-2,5-dihydro-5-oxofuran-2-acetate <=> 2-Oxo-2,3-dihydrofuran-5-acetate + CO2 (R03470, EC 4.1.1.44). Catalysed by 4-carboxymuconolactone decarboxylase: pcaC1 (PFLCHA0_c09040), pcaC2 (PFLCHA0_c13610).
  Geranoyl-CoA <=> 3-(4-Methylpent-3-en-1-yl)pent-2-enedioyl-CoA. ATP + Geranoyl-CoA + HCO3- <=> ADP + Orthophosphate + 3-(4-Methylpent-3-en-1-yl)pent-2-enedioyl-CoA (R03494, EC 6.4.1.5). Catalysed by geranyl-CoA carboxylase alpha subunit: accA3 (PFLCHA0_c42620); geranyl-CoA carboxylase beta subunit: yngE2 (PFLCHA0_c42590).
  3-(4-Methylpent-3-en-1-yl)pent-2-enedioyl-CoA <=> 3-Hydroxy-3-(4-methylpent-3-en-1-yl)glutaryl-CoA. 3-Hydroxy-3-(4-methylpent-3-en-1-yl)glutaryl-CoA <=> 3-(4-Methylpent-3-en-1-yl)pent-2-enedioyl-CoA + H2O (R03493, EC 4.2.1.57). Catalysed by isohexenylglutaconyl-CoA hydratase: echA5 (PFLCHA0_c42610).
  3-Hydroxy-3-(4-methylpent-3-en-1-yl)glutaryl-CoA <=> 7-Methyl-3-oxo-6-octenoyl-CoA. 3-Hydroxy-3-(4-methylpent-3-en-1-yl)glutaryl-CoA <=> 7-Methyl-3-oxo-6-octenoyl-CoA + Acetate (R08090, EC 4.1.3.4). Catalysed by hydroxymethylglutaryl-CoA lyase: mvaB (PFLCHA0_c39930).
  7-Methyl-3-oxo-6-octenoyl-CoA <=> 5-Methylhex-4-enoyl-CoA + Acetyl-CoA. 7-Methyl-3-oxo-6-octenoyl-CoA + CoA <=> 5-Methylhex-4-enoyl-CoA + Acetyl-CoA (R08091, EC 2.3.1.16). Catalysed by acetyl-CoA acyltransferase: fadA1, fadA3, fadA4.
  (2E)-5-Methylhexa-2,4-dienoyl-CoA <=> 3-Hydroxy-5-methylhex-4-enoyl-CoA. (2E)-5-Methylhexa-2,4-dienoyl-CoA + H2O <=> 3-Hydroxy-5-methylhex-4-enoyl-CoA (R08093, EC 4.2.1.17). Catalysed by enoyl-CoA hydratase: echA4; 3-hydroxyacyl-CoA dehydrogenase / enoyl-CoA hydratase / 3-hydroxybutyryl-CoA epimerase: fadJ; 3-hydroxyacyl-CoA dehydrogenase / enoyl-CoA hydratase / 3-hydroxybutyryl-CoA epimerase / enoyl-CoA isomerase: fadB3.
  3-Hydroxy-5-methylhex-4-enoyl-CoA <=> 5-Methyl-3-oxo-4-hexenoyl-CoA. 3-Hydroxy-5-methylhex-4-enoyl-CoA + NAD+ <=> 5-Methyl-3-oxo-4-hexenoyl-CoA + NADH + H+ (R08094, EC 1.1.1.35). Catalysed by 3-hydroxyacyl-CoA dehydrogenase / enoyl-CoA hydratase / 3-hydroxybutyryl-CoA epimerase: fadJ; 3-hydroxyacyl-CoA dehydrogenase / enoyl-CoA hydratase / 3-hydroxybutyryl-CoA epimerase / enoyl-CoA isomerase: fadB3.
  5-Methyl-3-oxo-4-hexenoyl-CoA <=> 3-Methylcrotonyl-CoA. 5-Methyl-3-oxo-4-hexenoyl-CoA + CoA <=> 3-Methylcrotonyl-CoA + Acetyl-CoA (R08095, EC 2.3.1.16). Catalysed by acetyl-CoA acyltransferase: fadA1, fadA3, fadA4.
  4-Hydroxyphenylglyoxylate <=> 4-Hydroxybenzaldehyde. 4-Hydroxyphenylglyoxylate <=> 4-Hydroxybenzaldehyde + CO2 (R02672, EC 4.1.1.7). Catalysed by benzoylformate decarboxylase: mdlC (PFLCHA0_c35120).
  2-Aminoethylphosphonate <=> Phosphonoacetaldehyde. 2-Aminoethylphosphonate + Pyruvate <=> Phosphonoacetaldehyde + L-Alanine (R04152, EC 2.6.1.37). Catalysed by 2-aminoethylphosphonate-pyruvate transaminase: phnW (PFLCHA0_c40240).
  O-Phospho-L-serine <=> 3-Phosphonooxypyruvate. O-Phospho-L-serine + 2-Oxoglutarate <=> 3-Phosphonooxypyruvate + L-Glutamate (R04173, EC 2.6.1.52). Catalysed by phosphoserine aminotransferase: serC (PFLCHA0_c43850).
  2,3,4,5-Tetrahydrodipicolinate <=> (2S,4S)-4-Hydroxy-2,3,4,5-tetrahydrodipicolinate. 2,3,4,5-Tetrahydrodipicolinate + NAD+ + H2O <=> (2S,4S)-4-Hydroxy-2,3,4,5-tetrahydrodipicolinate + NADH + H+ (R04198, EC 1.17.1.8). Catalysed by 4-hydroxy-tetrahydrodipicolinate reductase: dapB (PFLCHA0_c08430).
  2,3,4,5-Tetrahydrodipicolinate <=> (2S,4S)-4-Hydroxy-2,3,4,5-tetrahydrodipicolinate. 2,3,4,5-Tetrahydrodipicolinate + NADP+ + H2O <=> (2S,4S)-4-Hydroxy-2,3,4,5-tetrahydrodipicolinate + NADPH + H+ (R04199, EC 1.17.1.8). Catalysed by 4-hydroxy-tetrahydrodipicolinate reductase: dapB.
  3-Chloro-cis,cis-muconate <=> Protoanemonin. 3-Chloro-cis,cis-muconate <=> Protoanemonin + Hydrochloric acid + CO2 (R05390, EC 5.5.1.1). Catalysed by muconate cycloisomerase: catB.
  2,3,4,5-Tetrahydrodipicolinate <=> N-Succinyl-2-L-amino-6-oxoheptanedioate. Succinyl-CoA + 2,3,4,5-Tetrahydrodipicolinate + H2O <=> CoA + N-Succinyl-2-L-amino-6-oxoheptanedioate (R04365, EC 2.3.1.117). Catalysed by 2,3,4,5-tetrahydropyridine-2,6-dicarboxylate N-succinyltransferase: PFLCHA0_c11900.
  N-Succinyl-LL-2,6-diaminoheptanedioate <=> N-Succinyl-2-L-amino-6-oxoheptanedioate. N-Succinyl-LL-2,6-diaminoheptanedioate + 2-Oxoglutarate <=> N-Succinyl-2-L-amino-6-oxoheptanedioate + L-Glutamate (R04475, EC 2.6.1.17). Catalysed by acetylornithine/N-succinyldiaminopimelate aminotransferase: argD1 (PFLCHA0_c25210), argD4 (PFLCHA0_c56320); N-succinyldiaminopimelate aminotransferase: dapL (PFLCHA0_c11930).
  (1E,3E)-4-Hydroxybuta-1,3-diene-1,2,4-tricarboxylate <=> (1E)-4-Oxobut-1-ene-1,2,4-tricarboxylate. (1E)-4-Oxobut-1-ene-1,2,4-tricarboxylate <=> (1E,3E)-4-Hydroxybuta-1,3-diene-1,2,4-tricarboxylate (R07839, EC 5.3.2.8). Catalysed by 4-oxalomesaconate tautomerase: PFLCHA0_c27490.
  Ethanol <=> Acetaldehyde. Ethanol + 2 Ferricytochrome c <=> 2 Ferrocytochrome c + Acetaldehyde + 2 H+ (R05198, EC 1.1.2.8). Catalysed by alcohol dehydrogenase (cytochrome c): exaA1 (PFLCHA0_c22780), exaA2 (PFLCHA0_c22820).
  2-Chloroethanol <=> Chloroacetaldehyde. 2-Chloroethanol + 2 Ferricytochrome c <=> Chloroacetaldehyde + 2 Ferrocytochrome c + 2 H+ (R05285, EC 1.1.2.8). Catalysed by alcohol dehydrogenase (cytochrome c): exaA1, exaA2.
  Chloroacetaldehyde <=> Chloroacetic acid. Chloroacetaldehyde + NAD+ + H2O <=> Chloroacetic acid + NADH + H+ (R05286, EC 1.2.1.3). Catalysed by aldehyde dehydrogenase (NAD+): yfmT, puuC3.
  4-Methylmuconolactone <=> 3-Methyl-cis,cis-hexadienedioate (R05300, EC 5.5.1.1). Catalysed by muconate cycloisomerase: catB.
  trans-3-Chloro-2-propene-1-ol <=> trans-3-Chloroallyl aldehyde. trans-3-Chloro-2-propene-1-ol + NAD+ <=> trans-3-Chloroallyl aldehyde + NADH + H+ (R05233, EC 1.1.1.1). Catalysed by S-(hydroxymethyl)glutathione dehydrogenase / alcohol dehydrogenase: frmA; alcohol dehydrogenase: adhB1.
  trans-3-Chloroallyl aldehyde <=> trans-3-Chloroacrylic acid. trans-3-Chloroallyl aldehyde + H2O <=> trans-3-Chloroacrylic acid + 2 H+ (R05237, EC 1.2.1.3). Catalysed by aldehyde dehydrogenase (NAD+): yfmT, puuC3.
  cis-3-Chloro-2-propene-1-ol <=> cis-3-Chloroallyl aldehyde. cis-3-Chloro-2-propene-1-ol + NAD+ <=> cis-3-Chloroallyl aldehyde + NADH + H+ (R05234, EC 1.1.1.1). Catalysed by S-(hydroxymethyl)glutathione dehydrogenase / alcohol dehydrogenase: frmA; alcohol dehydrogenase: adhB1.
  cis-3-Chloroallyl aldehyde <=> cis-3-Chloroacrylic acid. cis-3-Chloroallyl aldehyde + H2O <=> cis-3-Chloroacrylic acid + 2 H+ (R05238, EC 1.2.1.3). Catalysed by aldehyde dehydrogenase (NAD+): yfmT, puuC3.
  Phenylacetaldehyde <=> Phenylacetic acid. Phenylacetaldehyde + NAD+ + H2O <=> Phenylacetic acid + NADH + H+ (R02536, EC 1.2.1.39). Catalysed by phenylacetaldehyde dehydrogenase: feaB (PFLCHA0_c32470), dhaS (PFLCHA0_c41910).
  Benzoylacetyl-CoA <=> Benzoyl-CoA. Benzoylacetyl-CoA + CoA <=> Benzoyl-CoA + Acetyl-CoA (R05506, EC 2.3.1.16). Catalysed by acetyl-CoA acyltransferase: fadA1, fadA3, fadA4.
  4-Chlorocatechol <=> 3-Chloro-cis,cis-muconate. 4-Chlorocatechol + Oxygen <=> 3-Chloro-cis,cis-muconate (R04258, EC 1.13.11.1). Catalysed by catechol 1,2-dioxygenase: catA.
  Ferulate <=> Feruloyl-CoA. Ferulate + CoA + ATP <=> Feruloyl-CoA + Products of ATP breakdown (R05744, EC 6.2.1.34). Catalysed by trans-feruloyl-CoA synthase: fcs (PFLCHA0_c35170).
  N-Cyclohexylformamide <=> Cyclohexyl isocyanide. N-Cyclohexylformamide <=> Cyclohexyl isocyanide + H2O (R05771, EC 4.2.1.103). Catalysed by cyclohexyl-isocyanide hydratase: PFLCHA0_c41680.
  4-Hydroxyphenacyl alcohol <=> 4-Hydroxybenzoate. 4-Hydroxyphenacyl alcohol + Oxygen <=> 4-Hydroxybenzoate + Formate (R01305, EC 1.13.11.41). Catalysed by 2,4'-dihydroxyacetophenone dioxygenase: dad (PFLCHA0_c33930).
  1-Hydroxymethylnaphthalene <=> 1-Naphthaldehyde. 1-Hydroxymethylnaphthalene + NAD+ <=> 1-Naphthaldehyde + NADH + H+ (R06917, EC 1.1.1.1). Catalysed by S-(hydroxymethyl)glutathione dehydrogenase / alcohol dehydrogenase: frmA; alcohol dehydrogenase: adhB1.
  (2-Naphthyl)methanol <=> 2-Naphthaldehyde. (2-Naphthyl)methanol + NAD+ <=> 2-Naphthaldehyde + NADH + H+ (R06927, EC 1.1.1.1). Catalysed by S-(hydroxymethyl)glutathione dehydrogenase / alcohol dehydrogenase: frmA; alcohol dehydrogenase: adhB1.
  2-Phenylacetamide <=> Phenylacetic acid. 2-Phenylacetamide + H2O <=> Phenylacetic acid + Ammonia (R02540, EC 3.5.1.4). Catalysed by amidase: PFLCHA0_c13820, PFLCHA0_c51380.
  Phenylacetonitrile <=> Phenylacetic acid. Phenylacetonitrile + 2 H2O <=> Phenylacetic acid + Ammonia (R07855, EC 3.5.5.1). Catalysed by nitrilase: nitA (PFLCHA0_c29550), PFLCHA0_c34900.
  alpha-Oxo-benzeneacetic acid <=> Benzaldehyde. alpha-Oxo-benzeneacetic acid <=> Benzaldehyde + CO2 (R01764, EC 4.1.1.7). Catalysed by benzoylformate decarboxylase: mdlC.
  Benzonitrile <=> Benzoate. Benzonitrile + 2 H2O <=> Benzoate + Ammonia (R05591, EC 3.5.5.1). Catalysed by nitrilase: nitA, PFLCHA0_c34900.
  Benzamide <=> Benzoate. Benzamide + H2O <=> Benzoate + Ammonia (R05590, EC 3.5.1.4). Catalysed by amidase: PFLCHA0_c13820, PFLCHA0_c51380.
  Trinitrotoluene <=> 4-Hydroxylamino-2,6-dinitrotoluene. Trinitrotoluene + 2 NADPH + 2 H+ <=> 4-Hydroxylamino-2,6-dinitrotoluene + 2 NADP+ + H2O (R08014, EC 1.-.-.-). Catalysed by N-ethylmaleimide reductase: nemA2 (PFLCHA0_c28630).
  Trinitrotoluene <=> 4-Hydroxylamino-2,6-dinitrotoluene. Trinitrotoluene + 2 NADH + 2 H+ <=> 4-Hydroxylamino-2,6-dinitrotoluene + 2 NAD+ + H2O (R08017, EC 1.-.-.-). Catalysed by N-ethylmaleimide reductase: nemA2.
  Trinitrotoluene <=> 2-Hydroxylamino-4,6-dinitrotoluene. Trinitrotoluene + 2 NADH + 2 H+ <=> 2-Hydroxylamino-4,6-dinitrotoluene + 2 NAD+ + H2O (R08042, EC 1.-.-.-). Catalysed by N-ethylmaleimide reductase: nemA2.
  Links (R)-(+)-Citronellal and Citronellate. (R)-(+)-Citronellal + NAD+ + H2O <=> Citronellate + NADH + H+ (R08087, EC 1.2.1.-). Catalysed by citronellol/citronellal dehydrogenase: fabG10 (PFLCHA0_c42580).
  Citronellate <=> Citronellyl-CoA. Citronellate + CoA + ATP <=> Citronellyl-CoA + AMP + Diphosphate (R08088, EC 6.2.1.-). Catalysed by citronellyl-CoA synthetase: caiC (PFLCHA0_c44160).
  Citronellyl-CoA <=> Geranoyl-CoA. Citronellyl-CoA + Acceptor <=> Geranoyl-CoA + Reduced acceptor (R08089, EC 1.3.99.-). Catalysed by citronellyl-CoA dehydrogenase: yngJ3 (PFLCHA0_c42600).
  Links (S)-(-)-Citronellal and Citronellate. (S)-(-)-Citronellal + NAD+ + H2O <=> Citronellate + NADH + H+ (R08096, EC 1.2.1.-). Catalysed by citronellol/citronellal dehydrogenase: fabG10.
  2-Fluorobenzoate <=> 2-Fluorocyclohexadiene-cis,cis-1,2-diol-1-carboxylate. 2-Fluorobenzoate + NADH + H+ + Oxygen <=> 2-Fluorocyclohexadiene-cis,cis-1,2-diol-1-carboxylate + NAD+ (R08100, EC 1.14.12.10). Catalysed by benzoate/toluate 1,2-dioxygenase subunit alpha: xylX2; benzoate/toluate 1,2-dioxygenase subunit beta: xylY2; benzoate/toluate 1,2-dioxygenase reductase component: xylZ2.
  2-Fluorobenzoate <=> 6-Fluorocyclohexadiene-cis,cis-1,2-diol-1-carboxylate. 2-Fluorobenzoate + NADH + H+ + Oxygen <=> 6-Fluorocyclohexadiene-cis,cis-1,2-diol-1-carboxylate + NAD+ (R08101, EC 1.14.12.10). Catalysed by benzoate/toluate 1,2-dioxygenase subunit alpha: xylX2; benzoate/toluate 1,2-dioxygenase subunit beta: xylY2; benzoate/toluate 1,2-dioxygenase reductase component: xylZ2.
  3-Fluorocatechol <=> 2-Fluoro-cis,cis-muconate. 3-Fluorocatechol + Oxygen <=> 2-Fluoro-cis,cis-muconate (R08114, EC 1.13.11.1). Catalysed by catechol 1,2-dioxygenase: catA.
  4-Fluorocatechol <=> 3-Fluoro-cis,cis-muconate. 4-Fluorocatechol + Oxygen <=> 3-Fluoro-cis,cis-muconate (R08115, EC 1.13.11.1). Catalysed by catechol 1,2-dioxygenase: catA.
  3-Fluoro-cis,cis-muconate <=> 4-Fluoromuconolactone (R08116, EC 5.5.1.1). Catalysed by muconate cycloisomerase: catB.
  3-Fluorobenzoate <=> 3-Fluorocyclohexadiene-cis,cis-1,2-diol-1-carboxylate. 3-Fluorobenzoate + NADH + Oxygen + H+ <=> 3-Fluorocyclohexadiene-cis,cis-1,2-diol-1-carboxylate + NAD+ (R08108, EC 1.14.12.10). Catalysed by benzoate/toluate 1,2-dioxygenase subunit alpha: xylX2; benzoate/toluate 1,2-dioxygenase subunit beta: xylY2; benzoate/toluate 1,2-dioxygenase reductase component: xylZ2.
  3-Fluorocyclohexadiene-cis,cis-1,2-diol-1-carboxylate <=> 3-Fluorocatechol. 3-Fluorocyclohexadiene-cis,cis-1,2-diol-1-carboxylate + NAD+ <=> 3-Fluorocatechol + NADH + CO2 + H+ (R08111, EC 1.3.1.25). Catalysed by dihydroxycyclohexadiene carboxylate dehydrogenase: xylL.
  3-Fluorobenzoate <=> 5-Fluorocyclohexadiene-cis,cis-1,2-diol-1-carboxylate. 3-Fluorobenzoate + NADH + H+ + Oxygen <=> 5-Fluorocyclohexadiene-cis,cis-1,2-diol-1-carboxylate + NAD+ (R08109, EC 1.14.12.10). Catalysed by benzoate/toluate 1,2-dioxygenase subunit alpha: xylX2; benzoate/toluate 1,2-dioxygenase subunit beta: xylY2; benzoate/toluate 1,2-dioxygenase reductase component: xylZ2.
  5-Fluorocyclohexadiene-cis,cis-1,2-diol-1-carboxylate <=> 4-Fluorocatechol. 5-Fluorocyclohexadiene-cis,cis-1,2-diol-1-carboxylate + NAD+ <=> 4-Fluorocatechol + NADH + CO2 + H+ (R08112, EC 1.3.1.25). Catalysed by dihydroxycyclohexadiene carboxylate dehydrogenase: xylL.
  4-Fluorobenzoate <=> 4-Fluorocyclohexadiene-cis,cis-1,2-diol-1-carboxylate. 4-Fluorobenzoate + NADH + H+ + Oxygen <=> 4-Fluorocyclohexadiene-cis,cis-1,2-diol-1-carboxylate + NAD+ (R08110, EC 1.14.12.10). Catalysed by benzoate/toluate 1,2-dioxygenase subunit alpha: xylX2; benzoate/toluate 1,2-dioxygenase subunit beta: xylY2; benzoate/toluate 1,2-dioxygenase reductase component: xylZ2.
  4-Fluorocyclohexadiene-cis,cis-1,2-diol-1-carboxylate <=> 4-Fluorocatechol. 4-Fluorocyclohexadiene-cis,cis-1,2-diol-1-carboxylate + NAD+ <=> 4-Fluorocatechol + NADH + CO2 + H+ (R08113, EC 1.3.1.25). Catalysed by dihydroxycyclohexadiene carboxylate dehydrogenase: xylL.
  Tetrachlorocatechol <=> Tetrachloro-cis,cis-muconate. Tetrachlorocatechol + Oxygen <=> Tetrachloro-cis,cis-muconate (R09134, EC 1.13.11.1). Catalysed by catechol 1,2-dioxygenase: catA.
  1D-chiro-Inositol <=> 1-Keto-D-chiro-inositol. 1D-chiro-Inositol + NAD+ <=> 1-Keto-D-chiro-inositol + NADH + H+ (R09951, EC 1.1.1.369). Catalysed by myo-inositol 2-dehydrogenase / D-chiro-inositol 1-dehydrogenase: iolG.
  1-Keto-D-chiro-inositol <=> 2,4,6/3,5-Pentahydroxycyclohexanone (R09952, EC 5.3.99.11). Catalysed by 2-keto-myo-inositol isomerase: iolI (PFLCHA0_c26540).
  Links beta-Citronellol and (R)-(+)-Citronellal. beta-Citronellol + NAD+ <=> (R)-(+)-Citronellal + NADH + H+ (R10125, EC 1.1.1.-). Catalysed by citronellol/citronellal dehydrogenase: fabG10.
  Links (-)-Citronellol and (S)-(-)-Citronellal. (-)-Citronellol + NAD+ <=> (S)-(-)-Citronellal + NADH + H+ (R10126, EC 1.1.1.-). Catalysed by citronellol/citronellal dehydrogenase: fabG10.
  Methanesulfonic acid <=> Sulfite. Methanesulfonic acid + Reduced FMN + Oxygen <=> FMN + Sulfite + H2O + Formaldehyde (R10206, EC 1.14.14.34, 1.14.14.5). Catalysed by FMN reductase: msuE (PFLCHA0_c42160), ssuE (PFLCHA0_c58920); alkanesulfonate monooxygenase: ssuD1 (PFLCHA0_c29640), ssuD2 (PFLCHA0_c29670), ssuD3 (PFLCHA0_c31950), ssuD4 (PFLCHA0_c32020), ssuD6 (PFLCHA0_c42170), ssuD7 (PFLCHA0_c58900).
  2-Aminoethylphosphonate <=> Phosphonoacetaldehyde. 2-Aminoethylphosphonate + Oxygen + H2O <=> Phosphonoacetaldehyde + Ammonia + Hydrogen peroxide (R13389, EC 1.5.3.27). Catalysed by 2-(methylaminoethyl)phosphonate oxidase: PFLCHA0_c58410.
  3,24-Dioxocholest-4-en-26-oyl-CoA <=> 3-Oxochol-4-en-24-oyl-CoA. 3,24-Dioxocholest-4-en-26-oyl-CoA + CoA <=> 3-Oxochol-4-en-24-oyl-CoA + Propanoyl-CoA (R13467, EC 2.3.1.16). Catalysed by acetyl-CoA acyltransferase: fadA1, fadA3, fadA4.
  3,22-Dioxochol-4-en-24-oyl-CoA <=> 3-Oxopregnene-20-carboxyl-CoA. 3,22-Dioxochol-4-en-24-oyl-CoA + CoA <=> 3-Oxopregnene-20-carboxyl-CoA + Acetyl-CoA (R13471, EC 2.3.1.16). Catalysed by acetyl-CoA acyltransferase: fadA1, fadA3, fadA4.
  3-[(3aS,4S,5R,7aS)-5-Hydroxy-7a-methyl-1-oxooctahydro-1H-inden-4-yl]-3-oxopropanoyl-CoA <=> (3aS,4S,5R,7aS)-5-Hydroxy-7a-methyl-1-oxooctahydro-1H-indene-4-carboxyl-CoA + Acetyl-CoA. 3-[(3aS,4S,5R,7aS)-5-Hydroxy-7a-methyl-1-oxooctahydro-1H-inden-4-yl]-3-oxopropanoyl-CoA + CoA <=> (3aS,4S,5R,7aS)-5-Hydroxy-7a-methyl-1-oxooctahydro-1H-indene-4-carboxyl-CoA + Acetyl-CoA (R13479, EC 2.3.1.16). Catalysed by acetyl-CoA acyltransferase: fadA1, fadA3, fadA4.
  9-Carboxy-6-methyl-3,7-dioxononanoyl-CoA <=> 7-Carboxy-4-methyl-5-oxoheptanoyl-CoA. 9-Carboxy-6-methyl-3,7-dioxononanoyl-CoA + CoA <=> 7-Carboxy-4-methyl-5-oxoheptanoyl-CoA + Acetyl-CoA (R13483, EC 2.3.1.16). Catalysed by acetyl-CoA acyltransferase: fadA1, fadA3, fadA4.

Other genes on the map:
  PFLCHA0_c45370: hypothetical protein [K01796; EC 5.1.99.4]
  fdx1 (PFLCHA0_c49440): 2Fe-2S ferredoxin Fdx [K04755]
  ssuD5 (PFLCHA0_c32910): alkanesulfonate monooxygenase SsuD [K17228; EC 1.14.14.35]

Name of this pathway: Microbial metabolism in diverse environments - Pseudomonas protegens CHA0
KEGG pathway pprc01120

Modules complete in this genome:
  Pentose phosphate pathway (Pentose phosphate cycle) (M00004)
  Pentose phosphate pathway, oxidative phase, glucose-6P => ribulose-5P (M00006)
  Pentose phosphate pathway, non-oxidative phase, fructose-6P => ribose-5P (M00007)
  Entner-Doudoroff pathway, glucose-6P => glyceraldehyde-3P + pyruvate (M00008)
  Assimilatory sulfate reduction, sulfate => H2S (M00176)
  Homoprotocatechuate degradation, homoprotocatechuate => 2-oxohept-3-enedioate (M00533)
  Assimilatory nitrate reduction, nitrate => ammonia (M00531)
  Benzoate degradation, benzoate => catechol / methylbenzoate => methylcatechol (M00551)
  Anthranilate degradation, anthranilate => catechol (M00637)
  Catechol ortho-cleavage, catechol => 3-oxoadipate (M00568)
  Lysine degradation, bacteria, L-lysine => glutarate => succinate/acetyl-CoA (M00957)
  Methylcitrate cycle (M00982)

Related pathways:
  Glycolysis / Gluconeogenesis; Citrate cycle (TCA cycle); Pentose phosphate pathway; Fructose and mannose metabolism; Ascorbate and aldarate metabolism; Purine metabolism; Glycine, serine and threonine metabolism; Lysine biosynthesis; Lysine degradation; Tyrosine metabolism; Phenylalanine metabolism; Chlorocyclohexane and chlorobenzene degradation; Benzoate degradation; Fluorobenzoate degradation; Phosphonate and phosphinate metabolism; Inositol phosphate metabolism; Pyruvate metabolism; Xylene degradation; Toluene degradation; Chloroalkane and chloroalkene degradation; Naphthalene degradation; Aminobenzoate degradation; Glyoxylate and dicarboxylate metabolism; Nitrotoluene degradation; Styrene degradation; Methane metabolism; Carbon fixation by Calvin cycle; Other carbon fixation pathways; Vitamin B6 metabolism; Nicotinate and nicotinamide metabolism; Atrazine degradation; Pinene, camphor and geraniol degradation; Nitrogen metabolism; Sulfur metabolism; Caprolactam degradation
